1252_or_mb1_mdr_rdr_dp_mb2_lib_bz_fix (JorgeAEP/JorgeEspejel_MasterThesis): Nucleotide Metabolism
Organism: an organism or community that the file does not name
7 reactions and 4 genes.
The model file names no subsystems; reactions are grouped by the subsystem or pathway that their identifiers have in BiGG, VMH, KEGG or MetaCyc, so a group may be only a fragment of its pathway.

reaction | equation | compartment | EC | gene rule | PMID
Adenylate kinase (Inorganic triphosphate) | AMP + Inorganic triphosphate ⇌ ADP + Diphosphate | cytosol | 2.7.4.3 | JKJOLH_01423 | -
CTP synthase  NH3 | ATP + Ammonium + UTP → ADP + CTP + 2 H+ + Phosphate | cytosol | 6.3.4.2 | JKJOLH_02610 | -
Deoxyadenosine kinase | ATP + Deoxyadenosine → ADP + DAMP + H+ | cytosol | - | - | -
ATP deoxyguanosine 5'-phosphotransferase | ATP + Deoxyguanosine → ADP + DGMP + H+ | cytosol | - | - | -
5-Methylcytosine aminohydrolase | 5-Methylcytosine + H2O + H+ → Ammonium + Thymine | cytosol | 3.5.4.1 | JKJOLH_00839 or JKJOLH_02969 | -
Purine-nucleoside phosphorylase (Deoxyinosine) | Deoxyinosine + Phosphate ⇌ 2-Deoxy-D-ribose 1-phosphate + Hypoxanthine | cytosol | - | - | -
Purine-nucleoside phosphorylase (Xanthosine) | Phosphate + Xanthosine ⇌ Alpha-D-Ribose 1-phosphate + Xanthine | cytosol | - | - | -